agita_genomic (mishakula-group/Dechloromonas_agitata_GSM): hypotaurine degradation
Organism: an organism or community that the file does not name
22 reactions and 2 genes.

1. 2,5-dioxopentanoate:NADP+ 5-oxidoreductase, EC 1.2.1.26
   H2O-c0 + NADP-c0 + 2,5-Dioxopentanoate <-> 2 H+-c0 + 2-Oxoglutarate-c0 + NADPH-c0  (cytosol)
   Genes: NZ_KI912532_1_1338042_1336603 or NZ_KI912532_1_1972421_1970919
   KEGG R00264; MetaNetX MNXR106443

2. 3-aminopropanal:NAD+ oxidoreductase, EC 1.2.1.5
   2 H+-c0 + NADH-c0 + beta-Alanine-c0 <-> H2O-c0 + NAD-c0 + 3-Aminopropanal-c0  (cytosol)
   Genes: NZ_KI912532_1_1338042_1336603 or NZ_KI912532_1_1972421_1970919
   KEGG R00904; MetaNetX MNXR95748

3. Acetaldehyde:NAD+ oxidoreductase, EC 1.2.1.5
   H2O-c0 + NAD-c0 + Acetaldehyde-c0 -> 2 H+-c0 + NADH-c0 + Acetate-c0  (cytosol)
   Genes: NZ_KI912532_1_1338042_1336603 or NZ_KI912532_1_1972421_1970919
   KEGG R00710; MetaNetX MNXR95749

4. 2-Propyn-1-al:NAD+ oxidoreductase, EC 1.2.1.3, 1.1.1.70
   H2O-c0 + NAD-c0 + 2-Propyn-1-al <-> 2 H+-c0 + NADH-c0 + Propynoate  (cytosol)
   Genes: NZ_KI912532_1_1338042_1336603 or NZ_KI912532_1_1972421_1970919
   KEGG R02940; MetaNetX MNXR107839

5. 4-Trimethylammoniobutanal:NAD+ 1-oxidoreductase, EC 1.2.1.47
   H2O-c0 + NAD-c0 + 4-Trimethylammoniobutanal <-> 2 H+-c0 + NADH-c0 + gamma-butyrobetaine-c0  (cytosol)
   Genes: NZ_KI912532_1_1338042_1336603 or NZ_KI912532_1_1972421_1970919
   KEGG R03283; MetaNetX MNXR108074

6. 3,4-Dihydroxyphenylacetaldehyde:NAD+ oxidoreductase, EC 1.2.1.29
   H2O-c0 + NAD-c0 + Protocatechuatealdehyde-c0 <-> 2 H+-c0 + NADH-c0 + Homoprotocatechuate-c0  (cytosol)
   Genes: NZ_KI912532_1_1338042_1336603 or NZ_KI912532_1_1972421_1970919
   KEGG R03300; MetaNetX MNXR94831

7. (S)-Methylmalonate semialdehyde:NAD+ oxidoreductase, EC 1.2.1.3, 1.1.1.70
   H2O-c0 + NAD-c0 + 3-Oxo-2-methylpropanoate-c0 <-> 2 H+-c0 + NADH-c0 + Methylmalonate-c0  (cytosol)
   Genes: NZ_KI912532_1_1338042_1336603 or NZ_KI912532_1_1972421_1970919

8. Imidazole acetaldehyde:NAD+ oxidoreductase, EC 1.2.1.3, 1.1.1.70
   H2O-c0 + NAD-c0 + Imidazole acetaldehyde-c0 <-> 2 H+-c0 + NADH-c0 + 4-Imidazoleacetate-c0  (cytosol)
   Genes: NZ_KI912532_1_1338042_1336603 or NZ_KI912532_1_1972421_1970919
   KEGG R04065; MetaNetX MNXR95745

9. 3alpha,7alpha-Dihydroxy-5beta-cholestan-26-al:NAD+ oxidoreductase, EC 1.2.1.3, 1.1.1.70
   H2O-c0 + NAD-c0 + 3alpha,7alpha-Dihydroxy-5beta-cholestan-26-al <-> 2 H+-c0 + NADH-c0 + 3alpha,7alpha-Dihydroxy-5beta-cholestanate  (cytosol)
   Genes: NZ_KI912532_1_1338042_1336603 or NZ_KI912532_1_1972421_1970919
   KEGG R04506; MetaNetX MNXR108934

10. 3,4-Dihydroxymandelaldehyde:NAD+ oxidoreductase, EC 1.2.1.5
   H2O-c0 + NAD-c0 + 3,4-Dihydroxymandelaldehyde-c0 <-> 2 H+-c0 + NADH-c0 + Dihydroxymandelic acid  (cytosol)
   Genes: NZ_KI912532_1_1338042_1336603 or NZ_KI912532_1_1972421_1970919
   KEGG R04882; MetaNetX MNXR109188

11. 3-Methoxy-4-hydroxyphenylglycolaldehyde:NAD+ oxidoreductase, EC 1.2.1.5
   H2O-c0 + NAD-c0 + 3-Methoxy-4-hydroxyphenylglycolaldehyde <-> 2 H+-c0 + NADH-c0 + Vanillylmandelic acid  (cytosol)
   Genes: NZ_KI912532_1_1338042_1336603 or NZ_KI912532_1_1972421_1970919
   KEGG R04891; MetaNetX MNXR109196

12. 5-Hydroxyindoleacetaldehyde:NAD+ oxidoreductase, EC 1.2.1.3, 1.1.1.70
   H2O-c0 + NAD-c0 + 5-Hydroxyindoleacetaldehyde-c0 <-> 2 H+-c0 + NADH-c0 + 5-Hydroxyindoleacetate  (cytosol)
   Genes: NZ_KI912532_1_1338042_1336603 or NZ_KI912532_1_1972421_1970919
   KEGG R04903; MetaNetX MNXR109205

13. N4-Acetylaminobutanal:NAD+ oxidoreductase, EC 1.2.1.3, 1.1.1.70
   H2O-c0 + NAD-c0 + N4-Acetylaminobutanal-c0 <-> 2 H+-c0 + NADH-c0 + 4-Acetamidobutanoate-c0  (cytosol)
   Genes: NZ_KI912532_1_1338042_1336603 or NZ_KI912532_1_1972421_1970919
   KEGG R05050; MetaNetX MNXR101805

14. Chloroacetaldehyde:NAD+ oxidoreductase, EC 1.2.1.3, 1.1.1.70
   H2O-c0 + NAD-c0 + 2-Chloroethanal <-> 2 H+-c0 + NADH-c0 + Chloroacetic acid  (cytosol)
   Genes: NZ_KI912532_1_1338042_1336603 or NZ_KI912532_1_1972421_1970919
   KEGG R05286; MetaNetX MNXR109457

15. Aldehyde:NAD+ oxidoreductase, EC 1.2.1.3, 1.1.1.70
   H2O-c0 + NAD-c0 + Perillaldehyde <-> 2 H+-c0 + NADH-c0 + Perillic acid  (cytosol)
   Genes: NZ_KI912532_1_1338042_1336603 or NZ_KI912532_1_1972421_1970919
   KEGG R06366; MetaNetX MNXR110183

16. 1-octanal dehydrogenase (NAD+), EC 1.2.1.3, 1.1.1.70
   H2O-c0 + NAD-c0 + octanal-c0 <-> 2 H+-c0 + NADH-c0 + octanoate-c0  (cytosol)
   Genes: NZ_KI912532_1_1338042_1336603 or NZ_KI912532_1_1972421_1970919
   MetaNetX MNXR95760

17. fatty aldehyde dehydrogenase, EC 1.2.1.3, 1.1.1.70
   H2O-c0 + NAD-c0 + octanal-c0 <-> 2 H+-c0 + NADH-c0 + octanoate-c0  (cytosol)
   Genes: NZ_KI912532_1_1338042_1336603 or NZ_KI912532_1_1972421_1970919

18. 3-Butyn-1-al:NAD+ oxidoreductase, EC 1.2.1.3, 1.1.1.70
   H2O-c0 + NAD-c0 + 3-Butyn-1-al <-> 2 H+-c0 + NADH-c0 + 3-Butynoate  (cytosol)
   Genes: NZ_KI912532_1_1338042_1336603 or NZ_KI912532_1_1972421_1970919

19. D-Glyceraldehyde:NAD+ oxidoreductase, EC 1.2.1.3, 1.1.1.70
   H2O-c0 + NAD-c0 + D-Glyceraldehyde-c0 -> 2 H+-c0 + NADH-c0 + Glycerate-c0  (cytosol)
   Genes: NZ_KI912532_1_1338042_1336603 or NZ_KI912532_1_1972421_1970919
   KEGG R01752; MetaNetX MNXR100310

20. 4-Aminobutyraldehyde:NAD+ oxidoreductase, EC 1.2.1.3, 1.1.1.70
   H2O-c0 + NADP-c0 + 4-Aminobutanal-c0 -> 2 H+-c0 + NADPH-c0 + GABA-c0  (cytosol)
   Genes: NZ_KI912532_1_1338042_1336603 or NZ_KI912532_1_1972421_1970919
   KEGG R01986; MetaNetX MNXR94991

21. 4-aminobutanal:NAD+ 1-oxidoreductase, EC 1.2.1.3, 1.1.1.70
   H2O-c0 + NAD-c0 + 4-Aminobutanal-c0 -> 2 H+-c0 + NADH-c0 + GABA-c0  (cytosol)
   Genes: NZ_KI912532_1_1338042_1336603 or NZ_KI912532_1_1972421_1970919
   KEGG R02549; MetaNetX MNXR95191

22. Indole-3-acetaldehyde:NAD+ oxidoreductase, EC 1.2.1.3, 1.1.1.70
   H2O-c0 + NAD-c0 + Indoleacetaldehyde-c0 -> 2 H+-c0 + NADH-c0 + Indoleacetate-c0  (cytosol)
   Genes: NZ_KI912532_1_1338042_1336603 or NZ_KI912532_1_1972421_1970919
   KEGG R02678; MetaNetX MNXR95744 Closed in the default model.

Genes: NZ_KI912532_1_1338042_1336603, NZ_KI912532_1_1972421_1970919